One subsystem of AGORA2 Escherichia coli P0304777 10, a genome-scale metabolic model of Escherichia coli P0304777 10, version 2.01: 16 reactions and 16 genes.

1. 3-Hydroxyphenylacetate,NADH:oxygen oxidoreductase (3-hydroxylating), EC 1.14.13.3
   3-Hydroxyphenylacetate + H+ + NADH + O2 -> (3,4-dihydroxyphenyl)acetate + H2O + NAD+  (cytosol)
   Genes: ECP030477710_RS25575

2. 3,4-dihydroxyphenylacetate 2,3-dioxygenase, EC 1.13.11.15
   (3,4-dihydroxyphenyl)acetate + O2 -> 5-Carboxymethyl-2-hydroxymuconate semialdehyde + H+  (cytosol)
   Genes: ECP030477710_RS25605

3. 4 carboxy 2 hydroxymuconate 6 semialdehyde dehydrogenase, EC 1.1.1.312
   5-Carboxymethyl-2-hydroxymuconate semialdehyde + H2O + NAD+ -> 5-Carboxymethyl-2-hydroxymuconate + 2 H+ + NADH  (cytosol)
   Genes: ECP030477710_RS25610

4. 5 carboxymethyl 2 hydroxymuconate delta isomerase, EC 5.3.3.10
   5-Carboxymethyl-2-hydroxymuconate <-> 5-Carboxy-2-oxohept-3-enedioate  (cytosol)
   Genes: ECP030477710_RS25600

5. 5 carboxy 2 oxohept 3 enedioate decarboxylation, EC 4.1.1.68
   5-Carboxy-2-oxohept-3-enedioate + H+ -> 2-Hydroxyhepta-2-4-dienedioate + CO2  (cytosol)
   Genes: ECP030477710_RS25615

6. 2-hydroxyhepta-2,4-diene-1,7-dioate isomerase, EC 4.1.1.68
   2-Hydroxyhepta-2-4-dienedioate <-> 2-Oxohept-3-ene-1,7-dioate  (cytosol)
   Genes: ECP030477710_RS25615

7. 2-oxo-hept-3-ene-1,7-dioate hydratase, EC 4.2.1.-
   2-Oxohept-3-ene-1,7-dioate + H2O -> 2,4-Dihydroxyhept-2-enedioate  (cytosol)
   Genes: ECP030477710_RS25595

8. 2,4-dihydroxyhept-2-ene-1,7-dioic acid aldolase, EC 4.1.2.52
   2,4-Dihydroxyhept-2-enedioate -> Pyruvate + Succinic semialdehyde  (cytosol)
   Genes: ECP030477710_RS25590

9. 4-hydroxyphenylacetate,nadh[c]:oxygen oxidoreductase (3-hydroxylating), EC 1.14.13.3
   4-hydroxyphenylacetate + H+ + NADH + O2 -> (3,4-dihydroxyphenyl)acetate + H2O + NAD+  (cytosol)
   Genes: ECP030477710_RS25575

10. Arogenate dehydrogenase (NAD+), EC 1.3.1.43
   L-Arogenate + NAD+ <-> CO2 + NADH + L-tyrosine  (cytosol)
   Genes: 1116171.3.3169_10_23.peg

11. 2-iminoacetate synthase
   S-Adenosyl-L-methionine + NADPH + L-tyrosine <-> 5-Deoxyadenosine + H+ + Iminoglycine + L-methionine + NADP+ + p-Cresol  (cytosol)
   Genes: 1116171.3.4680.peg

12. Tyrosine Transaminase, EC 2.6.1.1, 2.6.1.5, 2.6.1.57, 2.6.1.9
   2-Oxoglutarate + L-tyrosine <-> 3-(4-hydroxyphenyl)pyruvate + L-glutamate  (cytosol)
   Genes: 1116171.3.1370_21.peg or 1116171.3.2560_20.peg or 1116171.3.4760_16.peg or 1116171.3.5054_21.peg

13. 4-Hydroxyphenylpyruvate:Oxygen Oxidoreductase, EC 1.13.11.27
   3-(4-hydroxyphenyl)pyruvate + O2 -> CO2 + homogentisate  (cytosol)
   Genes: ECP030477710_RS24790

14. prephenate dehydrogenase, EC 1.3.1.12
   NAD+ + Prephenate -> 3-(4-hydroxyphenyl)pyruvate + CO2 + NADH  (cytosol)
   Genes: 1116171.3.3169_10_23.peg

15. PrephenateNADP+ oxidoreductase(decarboxylating), EC 1.3.1.13
   NADP+ + Prephenate -> 3-(4-hydroxyphenyl)pyruvate + CO2 + NADPH  (cytosol)
   Genes: ECP030477710_RS16055

16. Tyramine:Oxygen Oxidoreductase (Deaminating) (Flavin-Containing) (Cytosol), EC 1.4.3.21, 1.4.3.4, 1.4.9.2, 1.4.99.4
   H2O + O2 + Tyramine -> (4-hydroxyphenyl)acetaldehyde + Hydrogen peroxide + Ammonium  (cytosol)
   Genes: ECP030477710_RS09400

Genes: 1116171.3.4680.peg, ECP030477710_RS24790, ECP030477710_RS25575, ECP030477710_RS25610, ECP030477710_RS25615, ECP030477710_RS25600, ECP030477710_RS25590, ECP030477710_RS25605, 1116171.3.3169_10_23.peg, ECP030477710_RS25595, ECP030477710_RS16055, ECP030477710_RS09400, 1116171.3.1370_21.peg, 1116171.3.2560_20.peg, 1116171.3.4760_16.peg, 1116171.3.5054_21.peg

Subsystem: Tyrosine metabolism